A KEGG organism pathway
Organism: Campylobacter fetus subsp. fetus 04/554 (Prokaryotes > Bacteria > Campylobacterota > Campylobacter)
The steps and any description are KEGG's general ones. This genome's genes are matched to them by orthology.

## Genes
  dnaQ (CFF04554_0868): DNA polymerase III, epsilon subunit [K02342; EC 2.7.7.7]
  dnaE (CFF04554_1267): DNA polymerase III, alpha subunit [K02337; EC 2.7.7.7]
  dnaX (CFF04554_1435): DNA polymerase III, gamma and tau subunits [K02343; EC 2.7.7.7]
  holB (CFF04554_1141): DNA polymerase III, delta prime subunit [K02341; EC 2.7.7.7]
  holA (CFF04554_1157): DNA polymerase III, delta subunit [K02340; EC 2.7.7.7]
  dnaN (CFF04554_0002): DNA polymerase III, beta subunit [K02338; EC 2.7.7.7]
  dnaB (CFF04554_0980): replicative DNA helicase [K02314; EC 5.6.2.3]
  dnaG (CFF04554_1741): DNA primase [K02316; EC 2.7.7.101]
  ssb (CFF04554_1159): single-strand DNA binding protein [K03111]
  CFF04554_a0003: single-stranded DNA binding protein [K03111]
  rnhA (CFF04554_1739): ribonuclease HI [K03469; EC 3.1.26.4]
  rnhB (CFF04554_0015): ribonuclease HII [K03470; EC 3.1.26.4]
  ligA (CFF04554_1139): DNA ligase, NAD-dependent [K01972; EC 6.5.1.2]

The pathway described above: DNA replication - Campylobacter fetus subsp. fetus 04/554
KEGG pathway cft03030
Class: Genetic Information Processing > Replication and repair

A complex network of interacting proteins and enzymes is required for DNA replication. Generally, DNA replication follows a multistep enzymatic pathway. At the DNA replication fork, a DNA helicase (DnaB or MCM complex) precedes the DNA synthetic machinery and unwinds the duplex parental DNA in cooperation with the SSB or RPA. On the leading strand, replication occurs continuously in a 5 to 3 direction, whereas on the lagging strand, DNA replication occurs discontinuously by synthesis and joining of short Okazaki fragments. In prokaryotes, the leading strand replication apparatus consists of a DNA polymerase (pol III core), a sliding clamp (beta), and a clamp loader (gamma delta complex). The DNA primase (DnaG) is needed to form RNA primers. Normally, during replication of the lagging-strand DNA template, an RNA primer is removed either by an RNase H or by the 5 to 3 exonuclease activity of DNA pol I, and the DNA ligase joins the Okazaki fragments. In eukaryotes, three DNA polymerases (alpha, delta, and epsilon) have been identified. DNA primase forms a permanent complex with DNA polymerase alpha. PCNA and RFC function as a clamp and a clamp loader. FEN 1 and RNase H1 remove the RNA from the Okazaki fragments and DNA ligase I joins the DNA.
